# Thiamine metabolism - Flavobacterium sp. CLA17
KEGG pathway flav00730
Organism: Flavobacterium sp. CLA17 (Prokaryotes > Bacteria > Bacteroidota > Flavobacterium)
The steps and any description are KEGG's general ones. This genome's genes are matched to them by orthology.
Only part of this genome's gene assignments is listed here.
Class: Metabolism > Metabolism of cofactors and vitamins

Reactions:
- L-Tyrosine => Iminoglycine. L-Tyrosine + S-Adenosyl-L-methionine + Reduced acceptor <=> Iminoglycine + 4-Cresol + 5'-Deoxyadenosine + L-Methionine + Acceptor (R10246, EC 4.1.99.19). Catalysed by 2-iminoacetate synthase: thiH (HAV12_020950).
- Aminoimidazole ribotide => 4-Amino-2-methyl-5-(phosphooxymethyl)pyrimidine. Aminoimidazole ribotide + S-Adenosyl-L-methionine <=> 4-Amino-2-methyl-5-(phosphooxymethyl)pyrimidine + 5'-Deoxyadenosine + L-Methionine + Formate + CO (R03472, EC 4.1.99.17). Catalysed by phosphomethylpyrimidine synthase: thiC (HAV12_020920).
- Thiamin monophosphate => Thiamin diphosphate. ATP + Thiamin monophosphate <=> ADP + Thiamin diphosphate (R00617, EC 2.7.4.16). Catalysed by thiamine-monophosphate kinase: thiL (HAV12_001885).
- Thiamin monophosphate => Thiamine. Thiamin monophosphate + H2O <=> Thiamine + Orthophosphate (R02135, EC 3.1.3.100). Catalysed by ribosome biogenesis GTPase / thiamine phosphate phosphatase: rsgA (HAV12_003205).
- Thiamin diphosphate => Thiamin monophosphate. Thiamin diphosphate + H2O <=> Thiamin monophosphate + Orthophosphate (R00615, EC 3.6.1.-). Catalysed by ribosome biogenesis GTPase / thiamine phosphate phosphatase: rsgA.
